KBase model GCF_000009825.1: D-Glutamine and D-glutamate metabolism
Organism: Shouchella clausii KSM-K16
3 reactions and 3 genes.
The model file names no subsystems; reactions are grouped by the subsystem or pathway that their identifiers have in BiGG, VMH, KEGG or MetaCyc, so a group may be only a fragment of its pathway.

- ATP + L-Alanine + UDP-MurNAc -> ADP + Phosphate + H+ + UDP-N-acetylmuramoyl-L-alanine in the cytosol. UDP-N-acetylmuramate:L-alanine ligase (ADP-forming) (EC 6.3.2.8), encoded by ABC_RS14395.
- ATP + D-Glutamate + UDP-N-acetylmuramoyl-L-alanine -> ADP + Phosphate + H+ + UDP-N-acetylmuramoyl-L-alanyl-D-glutamate in the cytosol. UDP-N-acetylmuramoyl-L-alanine:D-glutamate ligase(ADP-forming) (EC 6.3.2.9), encoded by ABC_RS12260.
- L-Glutamate <-> D-Glutamate in the cytosol. glutamate racemase (EC 5.1.1.3), encoded by ABC_RS13835.

Genes: ABC_RS14395, ABC_RS12260, ABC_RS13835